AGORA2 Salmonella enterica subsp enterica serovar Newport str CVM 19443: Flavonoid, isoflavonoid, and polyphenol metabolism
Organism: Salmonella enterica subsp enterica serovar Newport str CVM 19443
22 reactions and 21 genes.

- S-Adenosyl-L-methionine + zymosterol <-> S-Adenosyl-L-homocysteine + Fecosterol + H+ in the cytosol. S-Adenosyl-L-methionine:zymosterol C-methyltransferase, encoded by SEEN443_RS39190 or WP_000816247.1.
- S-Adenosyl-L-methionine + Cycloartenol <-> 24-Methylenecycloartanol + S-Adenosyl-L-homocysteine + H+ in the cytosol. S-Adenosyl-L-methionine: Cycloartenol Methyltransferase, encoded by WP_000816247.1 or SEEN443_RS39190.
- Protein N6,N6-dimethyl-L-lysine + S-Adenosyl-L-methionine <-> Protein N6,N6,N6-trimethyl-L-lysine + S-Adenosyl-L-homocysteine in the cytosol. S-Adenosyl-L-methionine:cytochrome-c-L-lysine N6-methyltransferase, encoded by SEEN443_RS45075.
- S-Adenosyl-L-methionine + Calmodulin L-lysine <-> S-Adenosyl-L-homocysteine + Calmodulin N6-methyl-L-lysine + H+ in the cytosol. S-Adenosyl-L-methionine:calmodulin-L-lysine N6-methyltransferase, encoded by SEEN443_RS45075.
- 16-Methoxy-2,3-dihydro-3-hydroxytabersonine + S-Adenosyl-L-methionine <-> S-Adenosyl-L-homocysteine + Deacetoxyvindoline + H+ in the cytosol. S-adenosyl-L-methionine:16-methoxy-2,3-dihydro-3-hydroxytabersonine N-methyltransferase, encoded by WP_000805492.1 or SEEN443_RS27635.
- S-Adenosyl-L-methionine + Apigenin <-> Acacetin + S-Adenosyl-L-homocysteine + H+ in the cytosol. S-Adenosyl-L-methionine:5,7,4-trihydroxyflavone 4-O-methyltransferase, encoded by WP_000098878.1 or SEEN443_RS40865.
- Caffeoyl-CoA + Pelargonidin 3,5-di-beta-D-glucoside <-> CoA + H+ + Pelargonidin 3-glucoside 5-caffeoylglucoside in the cytosol. hydroxycinnamoyl-CoA:anthocyanidin 3,5-diglucoside 5-O-glucoside-6-O-hydroxycinnamoyltransferase, encoded by SEEN443_RS38335.
- Caffeoyl-CoA + Delphinidin 3,5-diglucoside <-> CoA + Delphinidin 3-glucoside 5-caffoyl-glucoside + H+ in the cytosol. hydroxycinnamoyl-CoA:anthocyanidin 3,5-diglucoside 5-O-glucoside-6-O-hydroxycinnamoyltransferase, encoded by SEEN443_RS38335.
- 4-coumaroyl-CoA(4-) + Pelargonidin 3,5-di-beta-D-glucoside <-> Pelargonidin 3-O-beta-D-glucoside 5-O-(6-coumaroyl-beta-D-glucoside) + CoA in the cytosol. hydroxycinnamoyl-CoA:anthocyanidin 3,5-diglucoside 5-O-glucoside-6-O-hydroxycinnamoyltransferase, encoded by SEEN443_RS38335.
- 4-coumaroyl-CoA(4-) + Delphinidin 3,5-diglucoside <-> Delphinidin 3-O-beta-D-glucoside 5-O-(6-coumaroyl-beta-D-glucoside) + CoA in the cytosol. hydroxycinnamoyl-CoA:anthocyanidin 3,5-diglucoside 5-O-glucoside-6-O-hydroxycinnamoyltransferase, encoded by SEEN443_RS38335.
- Caffeoyl-CoA + Cyanin <-> Cyanidin 3-glucoside 5-caffeoylglucoside + CoA + H+ in the cytosol. hydroxycinnamoyl-CoA:anthocyanidin 3,5-diglucoside 5-O-glucoside-6-O-hydroxycinnamoyltransferase, encoded by SEEN443_RS38335.
- 4-coumaroyl-CoA(4-) + Cyanin <-> Cyanidin 3-O-beta-D-glucoside 5-O-(6-coumaroyl-beta-D-glucoside) + CoA in the cytosol. hydroxycinnamoyl-CoA:anthocyanidin 3,5-diglucoside 5-O-glucoside-6-O-hydroxycinnamoyltransferase, encoded by SEEN443_RS38335.
- Kievitone hydrate <-> H2O + Kievitone in the cytosol. Kievitone-hydrate hydro-lyase, encoded by SEEN443_RS35380.
- 4-Methylumbelliferyl acetate + H2O <-> Acetate + H+ + Hymecromone in the cytosol. 4-Methylumbelliferyl-acetate acylhydrolase, encoded by WP_000801782.1 or SEEN443_RS31385.
- anthranilate + Malonyl-CoA <-> CoA + N-Malonylanthranilate in the cytosol. Malonyl-CoA:anthranilate N-malonyltransferase, encoded by WP_001186676.1 or SEEN443_RS27510.
- NAD+ + (R)-Mandelate <-> Benzoylformate + H+ + NADH in the cytosol. (R)-mandelate:NAD+ 2-oxidoreductase, encoded by WP_001289141.1 or WP_000799940.1 or SEEN443_RS39495.
- H2O + H+ + O2 + RCH2NH2 -> Aldehyde + Hydrogen peroxide + Ammonium in the cytosol. RCH2NH2:oxygen oxidoreductase(deaminating)(flavin-containing), encoded by WP_001094307.1.
- O2 + Quercetin <-> 2-Protocatechoylphloroglucinolcarboxylate + carbon monoxide in the cytosol. quercetin:oxygen 2,3-oxidoreductase (decyclizing), encoded by WP_000809969.1 or WP_000639789.1.
- H2O + NAD+ + (R)-(+)-Citronellal <-> Citronellate + 2 H+ + NADH in the cytosol. (R)-(+)-Citronellal:NAD+ Oxidoreductase, encoded by SEEN443_RS39495 or WP_000799940.1 or WP_001289141.1.
- H2O + NAD+ + (S)-3,7-Dimethyloct-6-enal <-> Citronellate + 2 H+ + NADH in the cytosol. (S)-(-)-Citronellal:NAD+ Oxidoreductase, encoded by WP_001289141.1 or WP_000799940.1 or SEEN443_RS39495.
- Violaxanthin <-> Neoxanthin in the cytosol. violaxanthin-neoxanthin isomerase (epoxide-opening), encoded by SEEN443_RS29305 or SEEN443_RS25935.
- 9-cis-Neoxanthin <-> 9-cis-Violaxanthin in the cytosol. violaxanthin-neoxanthin isomerase (epoxide-opening), encoded by SEEN443_RS29305 or SEEN443_RS25935.